Oxidative phosphorylation - Chlamydia trachomatis E/SotonE8
KEGG pathway ctrs00190
Organism: Chlamydia trachomatis E/SotonE8 (Prokaryotes > Bacteria > Chlamydiota > Chlamydia)
Derived from the reference map by orthology, which does not show that the pathway is active here.
Class: Metabolism > Energy metabolism

## Reactions
* Succinate + Quinone => Fumarate + Hydroquinone. Quinone + Succinate <=> Hydroquinone + Fumarate (R02164, EC 1.3.5.1). Catalysed by succinate dehydrogenase flavoprotein subunit: SOTONE8_00630; succinate dehydrogenase iron-sulfur subunit: SOTONE8_00629; succinate dehydrogenase cytochrome b subunit: SOTONE8_00632.

## Other genes on the map
* SOTONE8_00014: cytochrome bd-II oxidase subunit 1 [K00425; EC 7.1.1.7]
* SOTONE8_00015: cytochrome bd-II oxidase subunit 2 [K00426; EC 7.1.1.7]
* SOTONE8_00322: V-type ATP synthase subunit A [K02117; EC 7.1.2.2, 7.2.2.1]
* SOTONE8_00321: V-type ATP synthase subunit B [K02118]
* SOTONE8_00320: V-type ATP synthase subunit D [K02120]
* SOTONE8_00324: V-type ATP synthase subunit E [K02121]
* SOTONE8_00319: V-type ATP synthase subunit I [K02123]
* SOTONE8_00318: V-type ATP synthase subunit K [K02124]
* SOTONE8_00831: inorganic pyrophosphatase [K01507; EC 3.6.1.1]
